One subsystem of filtered-Reactions.tbl (DriesClose/Validation-PaRMMoSaHN), a genome-scale metabolic model of an organism or community that the file does not name: 10 reactions and 6 genes.

- NAD + D-erythro-3-Methylmalate -> CO2 + NADH + 2-Oxobutyrate in the cytosol. (2R,3S)-3-methylmalate:NAD+ oxidoreductase (EC 1.1.1.85), encoded by KDHFCO_06725.
- 2-Oxoglutarate + L-Leucine <-> L-Glutamate + 4MOP in the cytosol. L-Leucine:2-oxoglutarate aminotransferase (EC 2.6.1.42), encoded by KDHFCO_06155.
- 2-Oxoglutarate + L-Valine <-> L-Glutamate + 3-Methyl-2-oxobutanoate in the cytosol. L-Valine:2-oxoglutarate aminotransferase (EC 2.6.1.42), encoded by KDHFCO_06155.
- 2-Oxoglutarate + L-Isoleucine <-> L-Glutamate + 3MOP in the cytosol. L-Isoleucine:2-oxoglutarate aminotransferase (EC 2.6.1.42), encoded by KDHFCO_06155.
- H2O + Acetyl-CoA + 3-Methyl-2-oxobutanoate -> H+ + CoA + 2-Isopropylmalate in the cytosol. acetyl-CoA:3-methyl-2-oxobutanoate C-acetyltransferase (thioester-hydrolysing, carboxymethyl-forming) (EC 2.3.3.13, 4.1.3.12), encoded by KDHFCO_06730 or KDHFCO_06735.
- 2-Isopropylmalate <-> H2O + 2-Isopropylmaleate in the cytosol. 2-Isopropylmalate hydro-lyase (EC 4.2.1.33), encoded by KDHFCO_06705 and KDHFCO_06715.
- 3-Isopropylmalate <-> H2O + 2-Isopropylmaleate in the cytosol. 3-Isopropylmalate hydro-lyase (EC 4.2.1.33), encoded by KDHFCO_06705 and KDHFCO_06715.
- 2-Isopropylmalate <-> 3-Isopropylmalate in the cytosol. 3-isopropylmalate dehydratase (EC 4.2.1.33), encoded by KDHFCO_06705 and KDHFCO_06715.
- NAD + 3-Isopropylmalate <-> H+ + NADH + 2-isopropyl-3-oxosuccinate in the cytosol. 3-Isopropylmalate:NAD+ oxidoreductase (EC 1.1.1.85), encoded by KDHFCO_06725.
- NAD + 3-Isopropylmalate -> CO2 + NADH + 4MOP in the cytosol. 3-isopropylmalate dehydrogenase (EC 1.1.1.85), encoded by KDHFCO_06725.

Subsystem: L-leucine biosynthesis